Urea cycle in Streptococcus agalactiae GB00279
Subsystem of AGORA2 Streptococcus agalactiae GB00279, a genome-scale metabolic model of Streptococcus agalactiae GB00279, version 2.01. It holds 5 reactions and 5 genes.

reaction | equation | compartment | EC | gene rule | PMID
G5SADs: L-Glutamate 5-Semialdehyde Dehydratase (Spontaneous) | L-Glutamate 5-semialdehyde -> 1-Pyrroline-5-carboxylate + H2O + H+ | cytosol | - | - | -
GLYAMDTRc: Glycine Amidinotransferase, Cytosolic | L-arginine + Glycine <-> guanidinoacetic acid + Ornithine | cytosol | 2.1.4.1 | SAG0323_RS119075 or SAG0323_RS115875 or SAG0323_RS118720 | -
OCBT: ornithine carbamoyltransferase | Carbamoyl phosphate + Ornithine <-> L-citrulline + H+ + phosphate | cytosol | 2.1.3.3 | 1154914.3.1028_21.peg or 1154914.3.967_21.peg | -
ORNDC: Ornithine Decarboxylase | H+ + Ornithine -> CO2 + Putrescine | cytosol | 4.1.1.17 | - | -
SPMS: Spermidine Synthase | S-Adenosylmethioninamine + Putrescine -> 5-Methylthioadenosine + H+ + Spermidine | cytosol | 2.5.1.16 | - | -

Genes: SAG0323_RS119075, SAG0323_RS115875, SAG0323_RS118720, 1154914.3.1028_21.peg, 1154914.3.967_21.peg